One subsystem of AGORA2 Klebsiella pneumoniae UHKPC04, a genome-scale metabolic model of Klebsiella pneumoniae UHKPC04, version 2.01: 3 reactions and 4 genes.
Reactions are grouped by the subsystem they have in other AGORA2 strains.

reaction | equation | compartment | EC | gene rule | PMID
Glycodeoxycholate hydrolysis by bile salt hydrolase (EC 3.5.1.24), periplasmatic | Glycodeoxycholic Acid + H2O → deoxycholic acid + Glycine + H+ | periplasm | - | - | -
rxn03289 | 3alpha,7alpha,12alpha,24-Tetrahydroxy-5beta-cholestanoyl-CoA + NAD+ ⇌ 3alpha,7alpha,12alpha-trihydroxy-24-oxo-5beta-cholestan-26-oyl-CoA(4-) + H+ + NADH | cytoplasm | - | WP_071526697.1 or HK33_RS13410 or HK33_RS01785 or HK33_RS04610 | -
Taurodeoxycholate hydrolysis by bile salt hydrolase (EC 3.5.1.24), periplasmatic | H2O + Taurodeoxycholic acid → deoxycholic acid + Taurine | periplasm | - | - | -

Genes: WP_071526697.1, HK33_RS13410, HK33_RS01785, HK33_RS04610

Subsystem: Bile acid metabolism